A KEGG organism pathway
Organism: Pseudomonas sp. KUIN-1 (Prokaryotes > Bacteria > other Gammaproteobacteria > Pseudomonas) (part 1 of 9)
Derived from the reference map by orthology, which does not show that the pathway is active here.

## Reaction sequence 1
(1) Acetyl-[acyl-carrier protein] + Malonyl-[acyl-carrier protein] <=> Acetoacetyl-[acp]. Acetyl-[acyl-carrier protein] + Malonyl-[acyl-carrier protein] <=> Acetoacetyl-[acp] + CO2 + Acyl-carrier protein (R04355, EC 2.3.1.179, 2.3.1.41). Catalysed by 3-oxoacyl-[acyl-carrier-protein] synthase I: KUIN1_04350, KUIN1_20030; 3-oxoacyl-[acyl-carrier-protein] synthase II: KUIN1_04320, KUIN1_16320.
(2) Acetoacetyl-[acp] <=> (3R)-3-Hydroxybutanoyl-[acyl-carrier protein]. (3R)-3-Hydroxybutanoyl-[acyl-carrier protein] + NADP+ <=> Acetoacetyl-[acp] + NADPH + H+ (R04533, EC 1.1.1.100). Catalysed by 3-oxoacyl-[acyl-carrier protein] reductase: fabG_1 (KUIN1_04330), fabG_2 (KUIN1_06590), fabG_3 (KUIN1_16300), fabG_4 (KUIN1_18810), KUIN1_35060, fabG_5 (KUIN1_40530).
(3) (3R)-3-Hydroxybutanoyl-[acyl-carrier protein] <=> But-2-enoyl-[acyl-carrier protein]. (3R)-3-Hydroxybutanoyl-[acyl-carrier protein] <=> But-2-enoyl-[acyl-carrier protein] + H2O (R04428, EC 4.2.1.59). Catalysed by 3-hydroxyacyl-[acyl-carrier protein] dehydratase / trans-2-decenoyl-[acyl-carrier protein] isomerase: fabA (KUIN1_20040); 3-hydroxyacyl-[acyl-carrier-protein] dehydratase: fabZ (KUIN1_14370).
(4) But-2-enoyl-[acyl-carrier protein] <=> Butyryl-[acp]. Butyryl-[acp] + NAD+ <=> But-2-enoyl-[acyl-carrier protein] + NADH + H+ (R04429, EC 1.3.1.9). Catalysed by enoyl-[acyl-carrier protein] reductase I: KUIN1_17400. Alternatively: Butyryl-[acp] + NADP+ <=> But-2-enoyl-[acyl-carrier protein] + NADPH + H+ (R04430, EC 1.3.1.10). Catalysed by enoyl-[acyl-carrier protein] reductase I: KUIN1_17400.
(5) Butyryl-[acp] + Malonyl-[acyl-carrier protein] <=> 3-Oxohexanoyl-[acp]. Butyryl-[acp] + Malonyl-[acyl-carrier protein] <=> 3-Oxohexanoyl-[acp] + CO2 + Acyl-carrier protein (R04952, EC 2.3.1.179, 2.3.1.41). Catalysed by 3-oxoacyl-[acyl-carrier-protein] synthase I: KUIN1_04350, KUIN1_20030; 3-oxoacyl-[acyl-carrier-protein] synthase II: KUIN1_04320, KUIN1_16320.
(6) 3-Oxohexanoyl-[acp] <=> (3R)-3-Hydroxyhexanoyl-[acyl-carrier protein]. (3R)-3-Hydroxyhexanoyl-[acyl-carrier protein] + NADP+ <=> 3-Oxohexanoyl-[acp] + NADPH + H+ (R04953, EC 1.1.1.100). Catalysed by 3-oxoacyl-[acyl-carrier protein] reductase: fabG_1, fabG_2, fabG_3, fabG_4, KUIN1_35060, fabG_5.
(7) (3R)-3-Hydroxyhexanoyl-[acyl-carrier protein] <=> trans-Hex-2-enoyl-[acp]. (3R)-3-Hydroxyhexanoyl-[acyl-carrier protein] <=> trans-Hex-2-enoyl-[acp] + H2O (R04954, EC 4.2.1.59). Catalysed by 3-hydroxyacyl-[acyl-carrier protein] dehydratase / trans-2-decenoyl-[acyl-carrier protein] isomerase: fabA; 3-hydroxyacyl-[acyl-carrier-protein] dehydratase: fabZ.
(8) trans-Hex-2-enoyl-[acp] <=> Hexanoyl-[acp]. Hexanoyl-[acp] + NAD+ <=> trans-Hex-2-enoyl-[acp] + NADH + H+ (R04955, EC 1.3.1.9). Catalysed by enoyl-[acyl-carrier protein] reductase I: KUIN1_17400. Alternatively: Hexanoyl-[acp] + NADP+ <=> trans-Hex-2-enoyl-[acp] + NADPH + H+ (R04956, EC 1.3.1.10). Catalysed by enoyl-[acyl-carrier protein] reductase I: KUIN1_17400.
(9) Hexanoyl-[acp] + Malonyl-[acyl-carrier protein] <=> 3-Oxooctanoyl-[acp]. Hexanoyl-[acp] + Malonyl-[acyl-carrier protein] <=> 3-Oxooctanoyl-[acp] + CO2 + Acyl-carrier protein (R04957, EC 2.3.1.179, 2.3.1.41). Catalysed by 3-oxoacyl-[acyl-carrier-protein] synthase I: KUIN1_04350, KUIN1_20030; 3-oxoacyl-[acyl-carrier-protein] synthase II: KUIN1_04320, KUIN1_16320.
(10) 3-Oxooctanoyl-[acp] <=> (3R)-3-Hydroxyoctanoyl-[acyl-carrier protein]. (3R)-3-Hydroxyoctanoyl-[acyl-carrier protein] + NADP+ <=> 3-Oxooctanoyl-[acp] + NADPH + H+ (R04536, EC 1.1.1.100). Catalysed by 3-oxoacyl-[acyl-carrier protein] reductase: fabG_1, fabG_2, fabG_3, fabG_4, KUIN1_35060, fabG_5.
(11) (3R)-3-Hydroxyoctanoyl-[acyl-carrier protein] <=> trans-Oct-2-enoyl-[acp]. (3R)-3-Hydroxyoctanoyl-[acyl-carrier protein] <=> trans-Oct-2-enoyl-[acp] + H2O (R04537, EC 4.2.1.59). Catalysed by 3-hydroxyacyl-[acyl-carrier protein] dehydratase / trans-2-decenoyl-[acyl-carrier protein] isomerase: fabA; 3-hydroxyacyl-[acyl-carrier-protein] dehydratase: fabZ.
(12) trans-Oct-2-enoyl-[acp] <=> Octanoyl-[acp]. Octanoyl-[acp] + NAD+ <=> trans-Oct-2-enoyl-[acp] + NADH + H+ (R04958, EC 1.3.1.9). Catalysed by enoyl-[acyl-carrier protein] reductase I: KUIN1_17400. Alternatively: Octanoyl-[acp] + NADP+ <=> trans-Oct-2-enoyl-[acp] + NADPH + H+ (R04959, EC 1.3.1.10). Catalysed by enoyl-[acyl-carrier protein] reductase I: KUIN1_17400.
(13) Octanoyl-[acp] + Malonyl-[acyl-carrier protein] <=> 3-Oxodecanoyl-[acp]. Octanoyl-[acp] + Malonyl-[acyl-carrier protein] <=> 3-Oxodecanoyl-[acp] + CO2 + Acyl-carrier protein (R04960, EC 2.3.1.179, 2.3.1.41). Catalysed by 3-oxoacyl-[acyl-carrier-protein] synthase I: KUIN1_04350, KUIN1_20030; 3-oxoacyl-[acyl-carrier-protein] synthase II: KUIN1_04320, KUIN1_16320.
(14) 3-Oxodecanoyl-[acp] <=> (3R)-3-Hydroxydecanoyl-[acyl-carrier protein]. (3R)-3-Hydroxydecanoyl-[acyl-carrier protein] + NADP+ <=> 3-Oxodecanoyl-[acp] + NADPH (R04534, EC 1.1.1.100). Catalysed by 3-oxoacyl-[acyl-carrier protein] reductase: fabG_1, fabG_2, fabG_3, fabG_4, KUIN1_35060, fabG_5.
(15) (3R)-3-Hydroxydecanoyl-[acyl-carrier protein] <=> trans-Dec-2-enoyl-[acp]. (3R)-3-Hydroxydecanoyl-[acyl-carrier protein] <=> trans-Dec-2-enoyl-[acp] + H2O (R04535, EC 4.2.1.59). Catalysed by 3-hydroxyacyl-[acyl-carrier protein] dehydratase / trans-2-decenoyl-[acyl-carrier protein] isomerase: fabA; 3-hydroxyacyl-[acyl-carrier-protein] dehydratase: fabZ.
(16) trans-Dec-2-enoyl-[acp] <=> Decanoyl-[acp]. Decanoyl-[acp] + NAD+ <=> trans-Dec-2-enoyl-[acp] + NADH + H+ (R04961, EC 1.3.1.9). Catalysed by enoyl-[acyl-carrier protein] reductase I: KUIN1_17400. Alternatively: Decanoyl-[acp] + NADP+ <=> trans-Dec-2-enoyl-[acp] + NADPH + H+ (R04962, EC 1.3.1.10). Catalysed by enoyl-[acyl-carrier protein] reductase I: KUIN1_17400.
(17) Decanoyl-[acp] + Malonyl-[acyl-carrier protein] <=> 3-Oxododecanoyl-[acp]. Decanoyl-[acp] + Malonyl-[acyl-carrier protein] <=> 3-Oxododecanoyl-[acp] + CO2 + Acyl-carrier protein (R04963, EC 2.3.1.179, 2.3.1.41). Catalysed by 3-oxoacyl-[acyl-carrier-protein] synthase I: KUIN1_04350, KUIN1_20030; 3-oxoacyl-[acyl-carrier-protein] synthase II: KUIN1_04320, KUIN1_16320.
(18) 3-Oxododecanoyl-[acp] <=> (3R)-3-Hydroxydodecanoyl-[acyl-carrier protein]. (3R)-3-Hydroxydodecanoyl-[acyl-carrier protein] + NADP+ <=> 3-Oxododecanoyl-[acp] + NADPH + H+ (R04964, EC 1.1.1.100). Catalysed by 3-oxoacyl-[acyl-carrier protein] reductase: fabG_1, fabG_2, fabG_3, fabG_4, KUIN1_35060, fabG_5.
(19) (3R)-3-Hydroxydodecanoyl-[acyl-carrier protein] <=> trans-Dodec-2-enoyl-[acp]. (3R)-3-Hydroxydodecanoyl-[acyl-carrier protein] <=> trans-Dodec-2-enoyl-[acp] + H2O (R04965, EC 4.2.1.59). Catalysed by 3-hydroxyacyl-[acyl-carrier protein] dehydratase / trans-2-decenoyl-[acyl-carrier protein] isomerase: fabA; 3-hydroxyacyl-[acyl-carrier-protein] dehydratase: fabZ.
(20) trans-Dodec-2-enoyl-[acp] <=> Dodecanoyl-[acyl-carrier protein]. Dodecanoyl-[acyl-carrier protein] + NAD+ <=> trans-Dodec-2-enoyl-[acp] + NADH + H+ (R04724, EC 1.3.1.9). Catalysed by enoyl-[acyl-carrier protein] reductase I: KUIN1_17400. Alternatively: Dodecanoyl-[acyl-carrier protein] + NADP+ <=> trans-Dodec-2-enoyl-[acp] + NADPH + H+ (R04725, EC 1.3.1.10). Catalysed by enoyl-[acyl-carrier protein] reductase I: KUIN1_17400.
(21) Dodecanoyl-[acyl-carrier protein] + Malonyl-[acyl-carrier protein] <=> 3-Oxotetradecanoyl-[acp]. Dodecanoyl-[acyl-carrier protein] + Malonyl-[acyl-carrier protein] <=> 3-Oxotetradecanoyl-[acp] + CO2 + Acyl-carrier protein (R04726, EC 2.3.1.179, 2.3.1.41). Catalysed by 3-oxoacyl-[acyl-carrier-protein] synthase I: KUIN1_04350, KUIN1_20030; 3-oxoacyl-[acyl-carrier-protein] synthase II: KUIN1_04320, KUIN1_16320.
(22) 3-Oxotetradecanoyl-[acp] <=> (3R)-3-Hydroxytetradecanoyl-[acyl-carrier protein]. (3R)-3-Hydroxytetradecanoyl-[acyl-carrier protein] + NADP+ <=> 3-Oxotetradecanoyl-[acp] + NADPH + H+ (R04566, EC 1.1.1.100). Catalysed by 3-oxoacyl-[acyl-carrier protein] reductase: fabG_1, fabG_2, fabG_3, fabG_4, KUIN1_35060, fabG_5.
(23) (3R)-3-Hydroxytetradecanoyl-[acyl-carrier protein] <=> trans-Tetradec-2-enoyl-[acp]. (3R)-3-Hydroxytetradecanoyl-[acyl-carrier protein] <=> trans-Tetradec-2-enoyl-[acp] + H2O (R04568, EC 4.2.1.59). Catalysed by 3-hydroxyacyl-[acyl-carrier protein] dehydratase / trans-2-decenoyl-[acyl-carrier protein] isomerase: fabA; 3-hydroxyacyl-[acyl-carrier-protein] dehydratase: fabZ.
(24) trans-Tetradec-2-enoyl-[acp] <=> Tetradecanoyl-[acp]. Tetradecanoyl-[acp] + NAD+ <=> trans-Tetradec-2-enoyl-[acp] + NADH + H+ (R04966, EC 1.3.1.9). Catalysed by enoyl-[acyl-carrier protein] reductase I: KUIN1_17400. Alternatively: Tetradecanoyl-[acp] + NADP+ <=> trans-Tetradec-2-enoyl-[acp] + NADPH + H+ (R04967, EC 1.3.1.10). Catalysed by enoyl-[acyl-carrier protein] reductase I: KUIN1_17400.
(25) Tetradecanoyl-[acp] + Malonyl-[acyl-carrier protein] <=> 3-Oxohexadecanoyl-[acp]. Tetradecanoyl-[acp] + Malonyl-[acyl-carrier protein] <=> 3-Oxohexadecanoyl-[acp] + CO2 + Acyl-carrier protein (R04968, EC 2.3.1.179, 2.3.1.41). Catalysed by 3-oxoacyl-[acyl-carrier-protein] synthase I: KUIN1_04350, KUIN1_20030; 3-oxoacyl-[acyl-carrier-protein] synthase II: KUIN1_04320, KUIN1_16320.
(26) 3-Oxohexadecanoyl-[acp] <=> (3R)-3-Hydroxypalmitoyl-[acyl-carrier protein]. (3R)-3-Hydroxypalmitoyl-[acyl-carrier protein] + NADP+ <=> 3-Oxohexadecanoyl-[acp] + NADPH + H+ (R04543, EC 1.1.1.100). Catalysed by 3-oxoacyl-[acyl-carrier protein] reductase: fabG_1, fabG_2, fabG_3, fabG_4, KUIN1_35060, fabG_5.
(27) (3R)-3-Hydroxypalmitoyl-[acyl-carrier protein] <=> trans-Hexadec-2-enoyl-[acp]. (3R)-3-Hydroxypalmitoyl-[acyl-carrier protein] <=> trans-Hexadec-2-enoyl-[acp] + H2O (R04544, EC 4.2.1.59). Catalysed by 3-hydroxyacyl-[acyl-carrier protein] dehydratase / trans-2-decenoyl-[acyl-carrier protein] isomerase: fabA; 3-hydroxyacyl-[acyl-carrier-protein] dehydratase: fabZ.
(28) trans-Hexadec-2-enoyl-[acp] <=> Hexadecanoyl-[acp]. Hexadecanoyl-[acp] + NAD+ <=> trans-Hexadec-2-enoyl-[acp] + NADH + H+ (R04969, EC 1.3.1.9). Catalysed by enoyl-[acyl-carrier protein] reductase I: KUIN1_17400. Alternatively: Hexadecanoyl-[acp] + NADP+ <=> trans-Hexadec-2-enoyl-[acp] + NADPH + H+ (R04970, EC 1.3.1.10). Catalysed by enoyl-[acyl-carrier protein] reductase I: KUIN1_17400.

## Reaction sequence 2 (genes listed for only part of it)
(1) Palmitoyl-CoA <=> trans-Hexadec-2-enoyl-CoA. Palmitoyl-CoA + FAD <=> trans-Hexadec-2-enoyl-CoA + FADH2 (R01279, EC 1.3.8.7, 1.3.99.-). Catalysed by acyl-CoA dehydrogenase: KUIN1_21690, KUIN1_24710; acyl-CoA dehydrogenase: fadE (KUIN1_16100).
(2) trans-Hexadec-2-enoyl-CoA <=> (S)-3-Hydroxyhexadecanoyl-CoA. (S)-3-Hydroxyhexadecanoyl-CoA <=> trans-Hexadec-2-enoyl-CoA + H2O (R04738, EC 4.2.1.17). Catalysed by enoyl-CoA hydratase: KUIN1_29490; 3-hydroxyacyl-CoA dehydrogenase / enoyl-CoA hydratase / 3-hydroxybutyryl-CoA epimerase / enoyl-CoA isomerase: fadB (KUIN1_32500).
(3) (S)-3-Hydroxyhexadecanoyl-CoA <=> 3-Oxopalmitoyl-CoA. (S)-3-Hydroxyhexadecanoyl-CoA + NAD+ <=> 3-Oxopalmitoyl-CoA + NADH + H+ (R04737, EC 1.1.1.35). Catalysed by 3-hydroxyacyl-CoA dehydrogenase / enoyl-CoA hydratase / 3-hydroxybutyryl-CoA epimerase / enoyl-CoA isomerase: fadB.
(4) 3-Oxopalmitoyl-CoA <=> Tetradecanoyl-CoA + Acetyl-CoA. Tetradecanoyl-CoA + Acetyl-CoA <=> CoA + 3-Oxopalmitoyl-CoA (R03991, EC 2.3.1.16). Catalysed by acetyl-CoA acyltransferase: fadA (KUIN1_32490).
(5) Tetradecanoyl-CoA <=> trans-Tetradec-2-enoyl-CoA. Tetradecanoyl-CoA + FAD <=> trans-Tetradec-2-enoyl-CoA + FADH2 (R03990, EC 1.3.8.7, 1.3.99.-). Catalysed by acyl-CoA dehydrogenase: KUIN1_21690, KUIN1_24710; acyl-CoA dehydrogenase: fadE.
(6) trans-Tetradec-2-enoyl-CoA <=> (S)-3-Hydroxytetradecanoyl-CoA. (S)-3-Hydroxytetradecanoyl-CoA <=> trans-Tetradec-2-enoyl-CoA + H2O (R04740, EC 4.2.1.17). Catalysed by enoyl-CoA hydratase: KUIN1_29490; 3-hydroxyacyl-CoA dehydrogenase / enoyl-CoA hydratase / 3-hydroxybutyryl-CoA epimerase / enoyl-CoA isomerase: fadB.
(7) (S)-3-Hydroxytetradecanoyl-CoA <=> 3-Oxotetradecanoyl-CoA. (S)-3-Hydroxytetradecanoyl-CoA + NAD+ <=> 3-Oxotetradecanoyl-CoA + NADH (R04739, EC 1.1.1.35). Catalysed by 3-hydroxyacyl-CoA dehydrogenase / enoyl-CoA hydratase / 3-hydroxybutyryl-CoA epimerase / enoyl-CoA isomerase: fadB.
(8) 3-Oxotetradecanoyl-CoA <=> Lauroyl-CoA + Acetyl-CoA. Lauroyl-CoA + Acetyl-CoA <=> CoA + 3-Oxotetradecanoyl-CoA (R03858, EC 2.3.1.16). Catalysed by acetyl-CoA acyltransferase: fadA.
(9) Lauroyl-CoA <=> 2-trans-Dodecenoyl-CoA. Lauroyl-CoA + FAD <=> 2-trans-Dodecenoyl-CoA + FADH2 (R03857, EC 1.3.8.7, 1.3.99.-). Catalysed by acyl-CoA dehydrogenase: KUIN1_21690, KUIN1_24710; acyl-CoA dehydrogenase: fadE.
(10) 2-trans-Dodecenoyl-CoA <=> (S)-3-Hydroxydodecanoyl-CoA. (S)-3-Hydroxydodecanoyl-CoA <=> 2-trans-Dodecenoyl-CoA + H2O (R04170, EC 4.2.1.17). Catalysed by enoyl-CoA hydratase: KUIN1_29490; 3-hydroxyacyl-CoA dehydrogenase / enoyl-CoA hydratase / 3-hydroxybutyryl-CoA epimerase / enoyl-CoA isomerase: fadB.
(11) (S)-3-Hydroxydodecanoyl-CoA <=> 3-Oxododecanoyl-CoA. (S)-3-Hydroxydodecanoyl-CoA + NAD+ <=> 3-Oxododecanoyl-CoA + NADH + H+ (R04741, EC 1.1.1.35). Catalysed by 3-hydroxyacyl-CoA dehydrogenase / enoyl-CoA hydratase / 3-hydroxybutyryl-CoA epimerase / enoyl-CoA isomerase: fadB.
(12) 3-Oxododecanoyl-CoA <=> Decanoyl-CoA + Acetyl-CoA. Decanoyl-CoA + Acetyl-CoA <=> CoA + 3-Oxododecanoyl-CoA (R04742, EC 2.3.1.16). Catalysed by acetyl-CoA acyltransferase: fadA.
(13) Decanoyl-CoA <=> trans-Dec-2-enoyl-CoA. Decanoyl-CoA + FAD <=> trans-Dec-2-enoyl-CoA + FADH2 (R04754, EC 1.3.8.7, 1.3.99.-). Catalysed by acyl-CoA dehydrogenase: KUIN1_21690, KUIN1_24710; acyl-CoA dehydrogenase: fadE.
(14) trans-Dec-2-enoyl-CoA <=> (S)-Hydroxydecanoyl-CoA. (S)-Hydroxydecanoyl-CoA <=> trans-Dec-2-enoyl-CoA + H2O (R04744, EC 4.2.1.17). Catalysed by enoyl-CoA hydratase: KUIN1_29490; 3-hydroxyacyl-CoA dehydrogenase / enoyl-CoA hydratase / 3-hydroxybutyryl-CoA epimerase / enoyl-CoA isomerase: fadB.
(15) (S)-Hydroxydecanoyl-CoA <=> 3-Oxodecanoyl-CoA. Reaction R04743. No gene is listed for this step.
(16) 3-Oxodecanoyl-CoA <=> Octanoyl-CoA + Acetyl-CoA. Octanoyl-CoA + Acetyl-CoA <=> CoA + 3-Oxodecanoyl-CoA (R03778, EC 2.3.1.16). Catalysed by acetyl-CoA acyltransferase: fadA.
(17) Octanoyl-CoA <=> trans-Oct-2-enoyl-CoA. Octanoyl-CoA + FAD <=> trans-Oct-2-enoyl-CoA + FADH2 (R03777, EC 1.3.8.7, 1.3.99.-). Catalysed by acyl-CoA dehydrogenase: KUIN1_21690, KUIN1_24710; acyl-CoA dehydrogenase: fadE.
(18) trans-Oct-2-enoyl-CoA <=> (S)-3-Hydroxyoctanoyl-CoA. (S)-3-Hydroxyoctanoyl-CoA <=> trans-Oct-2-enoyl-CoA + H2O (R04746, EC 4.2.1.17). Catalysed by enoyl-CoA hydratase: KUIN1_29490; 3-hydroxyacyl-CoA dehydrogenase / enoyl-CoA hydratase / 3-hydroxybutyryl-CoA epimerase / enoyl-CoA isomerase: fadB.
(19) (S)-3-Hydroxyoctanoyl-CoA <=> 3-Oxooctanoyl-CoA. (S)-3-Hydroxyoctanoyl-CoA + NAD+ <=> 3-Oxooctanoyl-CoA + NADH + H+ (R04745, EC 1.1.1.35). Catalysed by 3-hydroxyacyl-CoA dehydrogenase / enoyl-CoA hydratase / 3-hydroxybutyryl-CoA epimerase / enoyl-CoA isomerase: fadB.
(20) 3-Oxooctanoyl-CoA <=> Hexanoyl-CoA + Acetyl-CoA. Hexanoyl-CoA + Acetyl-CoA <=> CoA + 3-Oxooctanoyl-CoA (R04747, EC 2.3.1.16). Catalysed by acetyl-CoA acyltransferase: fadA.
(21) Hexanoyl-CoA <=> trans-Hex-2-enoyl-CoA. Hexanoyl-CoA + FAD <=> trans-Hex-2-enoyl-CoA + FADH2 (R04751, EC 1.3.8.7, 1.3.99.-). Catalysed by acyl-CoA dehydrogenase: KUIN1_21690, KUIN1_24710; acyl-CoA dehydrogenase: fadE.
(22) trans-Hex-2-enoyl-CoA <=> (S)-Hydroxyhexanoyl-CoA. (S)-Hydroxyhexanoyl-CoA <=> trans-Hex-2-enoyl-CoA + H2O (R04749, EC 4.2.1.17). Catalysed by enoyl-CoA hydratase: KUIN1_29490; 3-hydroxyacyl-CoA dehydrogenase / enoyl-CoA hydratase / 3-hydroxybutyryl-CoA epimerase / enoyl-CoA isomerase: fadB.
(23) (S)-Hydroxyhexanoyl-CoA <=> 3-Oxohexanoyl-CoA. (S)-Hydroxyhexanoyl-CoA + NAD+ <=> 3-Oxohexanoyl-CoA + NADH + H+ (R04748, EC 1.1.1.35). Catalysed by 3-hydroxyacyl-CoA dehydrogenase / enoyl-CoA hydratase / 3-hydroxybutyryl-CoA epimerase / enoyl-CoA isomerase: fadB.
(24) 3-Oxohexanoyl-CoA <=> Butanoyl-CoA + Acetyl-CoA. Acetyl-CoA + Butanoyl-CoA <=> CoA + 3-Oxohexanoyl-CoA (R01177, EC 2.3.1.16, 2.3.1.9). Catalysed by acetyl-CoA C-acetyltransferase: KUIN1_06600, KUIN1_08390, KUIN1_27170, KUIN1_29500; acetyl-CoA acyltransferase: fadA.
(25) Butanoyl-CoA <=> Crotonoyl-CoA. Butanoyl-CoA + FAD <=> FADH2 + Crotonoyl-CoA (R01175, EC 1.3.8.7, 1.3.99.-). Catalysed by acyl-CoA dehydrogenase: KUIN1_21690, KUIN1_24710; acyl-CoA dehydrogenase: fadE.
(26) Crotonoyl-CoA <=> (S)-3-Hydroxybutanoyl-CoA. (S)-3-Hydroxybutanoyl-CoA <=> Crotonoyl-CoA + H2O (R03026, EC 4.2.1.17). Catalysed by enoyl-CoA hydratase: KUIN1_29490; 3-hydroxyacyl-CoA dehydrogenase / enoyl-CoA hydratase / 3-hydroxybutyryl-CoA epimerase / enoyl-CoA isomerase: fadB.
(27) (S)-3-Hydroxybutanoyl-CoA <=> Acetoacetyl-CoA. (S)-3-Hydroxybutanoyl-CoA + NAD+ <=> Acetoacetyl-CoA + NADH + H+ (R01975, EC 1.1.1.35). Catalysed by 3-hydroxyacyl-CoA dehydrogenase / enoyl-CoA hydratase / 3-hydroxybutyryl-CoA epimerase / enoyl-CoA isomerase: fadB.
(28) Acetoacetyl-CoA <=> Acetyl-CoA. 2 Acetyl-CoA <=> CoA + Acetoacetyl-CoA (R00238, EC 2.3.1.16, 2.3.1.9). Catalysed by acetyl-CoA C-acetyltransferase: KUIN1_06600, KUIN1_08390, KUIN1_27170, KUIN1_29500; acetyl-CoA acyltransferase: fadA.

## Reaction sequence 3
(1) Acetyl-CoA + Oxaloacetate <=> Citrate. Citrate + CoA <=> Acetyl-CoA + H2O + Oxaloacetate (R00351, EC 2.3.3.1, 2.3.3.5). Catalysed by citrate synthase: KUIN1_19880; 2-methylcitrate synthase: KUIN1_20740.
(2) Citrate <=> Isocitrate. Citrate <=> cis-Aconitate + H2O (R01325, EC 4.2.1.3). Catalysed by aconitate hydratase: KUIN1_33670; aconitate hydratase 2 / 2-methylisocitrate dehydratase: KUIN1_17120. Then: Isocitrate <=> cis-Aconitate + H2O (R01900, EC 4.2.1.3). Catalysed by aconitate hydratase: KUIN1_33670; aconitate hydratase 2 / 2-methylisocitrate dehydratase: KUIN1_17120. Alternatively: Citrate <=> Isocitrate (R01324, EC 4.2.1.3). Catalysed by aconitate hydratase: KUIN1_33670; aconitate hydratase 2 / 2-methylisocitrate dehydratase: KUIN1_17120.
(3) Isocitrate <=> 2-Oxoglutarate. Isocitrate + NADP+ <=> Oxalosuccinate + NADPH + H+ (R01899, EC 1.1.1.42). Catalysed by isocitrate dehydrogenase: KUIN1_31400. Then: Oxalosuccinate <=> 2-Oxoglutarate + CO2 (R00268, EC 1.1.1.42). Catalysed by isocitrate dehydrogenase: KUIN1_31400. Alternatively: Isocitrate + NADP+ <=> 2-Oxoglutarate + CO2 + NADPH + H+ (R00267, EC 1.1.1.42). Catalysed by isocitrate dehydrogenase: KUIN1_31400.
(4) 2-Oxoglutarate + Enzyme N6-(lipoyl)lysine => [Dihydrolipoyllysine-residue succinyltransferase] S-succinyldihydrolipoyllysine. 2-Oxoglutarate + Thiamin diphosphate <=> 3-Carboxy-1-hydroxypropyl-ThPP + CO2 (R00621, EC 1.2.4.2). Catalysed by 2-oxoglutarate dehydrogenase E1 component: sucA (KUIN1_19930). Then: 3-Carboxy-1-hydroxypropyl-ThPP + Enzyme N6-(lipoyl)lysine <=> [Dihydrolipoyllysine-residue succinyltransferase] S-succinyldihydrolipoyllysine + Thiamin diphosphate (R03316, EC 1.2.4.2). Catalysed by 2-oxoglutarate dehydrogenase E1 component: sucA. Alternatively: 2-Oxoglutarate + Enzyme N6-(lipoyl)lysine <=> [Dihydrolipoyllysine-residue succinyltransferase] S-succinyldihydrolipoyllysine + CO2 (R01700, EC 1.2.4.2). Catalysed by 2-oxoglutarate dehydrogenase E1 component: sucA.
(5) [Dihydrolipoyllysine-residue succinyltransferase] S-succinyldihydrolipoyllysine => Succinyl-CoA + Enzyme N6-(dihydrolipoyl)lysine. Succinyl-CoA + Enzyme N6-(dihydrolipoyl)lysine <=> CoA + [Dihydrolipoyllysine-residue succinyltransferase] S-succinyldihydrolipoyllysine (R02570, EC 2.3.1.61). Catalysed by 2-oxoglutarate dehydrogenase E2 component (dihydrolipoamide succinyltransferase): KUIN1_19940.
(6) Enzyme N6-(dihydrolipoyl)lysine <=> Enzyme N6-(lipoyl)lysine. Enzyme N6-(dihydrolipoyl)lysine + NAD+ <=> Enzyme N6-(lipoyl)lysine + NADH + H+ (R07618, EC 1.8.1.4). Catalysed by dihydrolipoyl dehydrogenase: KUIN1_19950.
(7) Succinyl-CoA <=> Succinate. ATP + Succinate + CoA <=> ADP + Orthophosphate + Succinyl-CoA (R00405, EC 6.2.1.5). Catalysed by succinyl-CoA synthetase alpha subunit: KUIN1_19970; succinyl-CoA synthetase beta subunit: sucC (KUIN1_19960). Alternatively: Succinyl-CoA + Acetate <=> Acetyl-CoA + Succinate (R10343, EC 2.8.3.18). Catalysed by succinyl-CoA:acetate CoA-transferase: KUIN1_50840.
(8) Succinate <=> Fumarate. Quinone + Succinate <=> Hydroquinone + Fumarate (R02164, EC 1.3.5.1). Catalysed by succinate dehydrogenase flavoprotein subunit: KUIN1_19910; succinate dehydrogenase iron-sulfur subunit: sdhB (KUIN1_19920); succinate dehydrogenase cytochrome b subunit: KUIN1_19890; succinate dehydrogenase membrane anchor subunit: KUIN1_19900.
(9) Fumarate <=> (S)-Malate. (S)-Malate <=> Fumarate + H2O (R01082, EC 4.2.1.2). Catalysed by fumarate hydratase, class I: KUIN1_40070; fumarate hydratase, class II: fumC (KUIN1_36250).
(10) (S)-Malate <=> Oxaloacetate. (S)-Malate + Quinone <=> Oxaloacetate + Hydroquinone (R00361, EC 1.1.5.4). Catalysed by malate dehydrogenase (quinone): mqo_1 (KUIN1_10160), mqo_2 (KUIN1_23800).

## Reaction sequence 4 (genes listed for only part of it)
(1) GTP <=> Formamidopyrimidine nucleoside triphosphate. GTP + H2O <=> Formamidopyrimidine nucleoside triphosphate (R00428, EC 3.5.4.16). Catalysed by GTP cyclohydrolase IA: folE_1 (KUIN1_10580), folE_2 (KUIN1_18330); GTP cyclohydrolase IB: folE2 (KUIN1_22670).
(2) Formamidopyrimidine nucleoside triphosphate <=> 2,5-Diaminopyrimidine nucleoside triphosphate. Formamidopyrimidine nucleoside triphosphate + H2O <=> 2,5-Diaminopyrimidine nucleoside triphosphate + Formate (R05046, EC 3.5.4.16). Catalysed by GTP cyclohydrolase IA: folE_1, folE_2; GTP cyclohydrolase IB: folE2.
(3) 2,5-Diaminopyrimidine nucleoside triphosphate <=> 2,5-Diamino-6-(5'-triphosphoryl-3',4'-trihydroxy-2'-oxopentyl)-amino-4-oxopyrimidine (R05048, EC 3.5.4.16). Catalysed by GTP cyclohydrolase IA: folE_1, folE_2; GTP cyclohydrolase IB: folE2.
(4) 2,5-Diamino-6-(5'-triphosphoryl-3',4'-trihydroxy-2'-oxopentyl)-amino-4-oxopyrimidine <=> 7,8-Dihydroneopterin 3'-triphosphate. 7,8-Dihydroneopterin 3'-triphosphate + H2O <=> 2,5-Diamino-6-(5'-triphosphoryl-3',4'-trihydroxy-2'-oxopentyl)-amino-4-oxopyrimidine (R04639, EC 3.5.4.16). Catalysed by GTP cyclohydrolase IA: folE_1, folE_2; GTP cyclohydrolase IB: folE2.
(5) 7,8-Dihydroneopterin 3'-triphosphate <=> Dihydroneopterin phosphate. Reaction R04638. No gene is listed for this step.
(6) Dihydroneopterin phosphate <=> 7,8-Dihydroneopterin. Reaction R04621. No gene is listed for this step.
Alternative to steps 5-6: 7,8-Dihydroneopterin 3'-triphosphate <=> 7,8-Dihydroneopterin. 7,8-Dihydroneopterin 3'-triphosphate + 3 H2O <=> 7,8-Dihydroneopterin + 3 Orthophosphate (R04620, EC 3.1.3.1). Catalysed by alkaline phosphatase D: KUIN1_08930, KUIN1_41530.
(7) 7,8-Dihydroneopterin <=> 6-(Hydroxymethyl)-7,8-dihydropterin. 7,8-Dihydroneopterin <=> Glycolaldehyde + 6-(Hydroxymethyl)-7,8-dihydropterin (R03504, EC 4.1.2.25). Catalysed by 7,8-dihydroneopterin aldolase/epimerase/oxygenase: KUIN1_46350.
(8) 6-(Hydroxymethyl)-7,8-dihydropterin <=> 6-Hydroxymethyl-7,8-dihydropterin diphosphate. ATP + 6-(Hydroxymethyl)-7,8-dihydropterin <=> AMP + 6-Hydroxymethyl-7,8-dihydropterin diphosphate (R03503, EC 2.7.6.3). Catalysed by 2-amino-4-hydroxy-6-hydroxymethyldihydropteridine diphosphokinase: KUIN1_08450, KUIN1_46340.
(9) From the product of step 7: 6-(Hydroxymethyl)-7,8-dihydropterin <=> Dihydropteroate. 6-(Hydroxymethyl)-7,8-dihydropterin + 4-Aminobenzoate <=> Dihydropteroate + H2O (R03066, EC 2.5.1.15). Catalysed by dihydropteroate synthase: KUIN1_41680.
(10) From the product of step 8: 6-Hydroxymethyl-7,8-dihydropterin diphosphate <=> Dihydropteroate. 6-Hydroxymethyl-7,8-dihydropterin diphosphate + 4-Aminobenzoate <=> Diphosphate + Dihydropteroate (R03067, EC 2.5.1.15). Catalysed by dihydropteroate synthase: KUIN1_41680.
(11) Dihydropteroate <=> Dihydrofolate. ATP + Dihydropteroate + L-Glutamate <=> ADP + Orthophosphate + Dihydrofolate (R02237, EC 6.3.2.12, 6.3.2.17). Catalysed by dihydrofolate synthase / folylpolyglutamate synthase: KUIN1_16480.
(12) Dihydrofolate <=> Tetrahydrofolate. Tetrahydrofolate + NAD+ <=> Dihydrofolate + NADH + H+ (R00936, EC 1.5.1.3). Catalysed by dihydrofolate reductase: KUIN1_47440; dihydromonapterin reductase / dihydrofolate reductase: KUIN1_10590. Alternatively: Tetrahydrofolate + NADP+ <=> Dihydrofolate + NADPH + H+ (R00939, EC 1.5.1.3). Catalysed by dihydrofolate reductase: KUIN1_47440; dihydromonapterin reductase / dihydrofolate reductase: KUIN1_10590.

## Reaction sequence 5
(1) 5-Phospho-alpha-D-ribose 1-diphosphate + L-Glutamine <=> 5-Phosphoribosylamine. 5-Phosphoribosylamine + Diphosphate + L-Glutamate <=> L-Glutamine + 5-Phospho-alpha-D-ribose 1-diphosphate + H2O (R01072, EC 2.4.2.14). Catalysed by amidophosphoribosyltransferase: purF (KUIN1_16510).
(2) 5-Phosphoribosylamine <=> 5'-Phosphoribosylglycinamide. ATP + 5-Phosphoribosylamine + Glycine <=> ADP + Orthophosphate + 5'-Phosphoribosylglycinamide (R04144, EC 6.3.4.13). Catalysed by phosphoribosylamine---glycine ligase: purD (KUIN1_44070).
(3) 5'-Phosphoribosylglycinamide <=> 5'-Phosphoribosyl-N-formylglycinamide. 10-Formyltetrahydrofolate + 5'-Phosphoribosylglycinamide <=> Tetrahydrofolate + 5'-Phosphoribosyl-N-formylglycinamide (R04325, EC 2.1.2.2). Catalysed by phosphoribosylglycinamide formyltransferase 1: purN (KUIN1_36540). Alternatively: Formate + ATP + 5'-Phosphoribosylglycinamide <=> ADP + Orthophosphate + 5'-Phosphoribosyl-N-formylglycinamide (R06974, EC 6.3.1.21). Catalysed by phosphoribosylglycinamide formyltransferase 2: purT (KUIN1_13590).
(4) 5'-Phosphoribosyl-N-formylglycinamide <=> 2-(Formamido)-N1-(5'-phosphoribosyl)acetamidine. ATP + 5'-Phosphoribosyl-N-formylglycinamide + L-Glutamine + H2O <=> ADP + Orthophosphate + 2-(Formamido)-N1-(5'-phosphoribosyl)acetamidine + L-Glutamate (R04463, EC 6.3.5.3). Catalysed by phosphoribosylformylglycinamidine synthase: purL (KUIN1_13480).
(5) 2-(Formamido)-N1-(5'-phosphoribosyl)acetamidine <=> Aminoimidazole ribotide. ATP + 2-(Formamido)-N1-(5'-phosphoribosyl)acetamidine <=> ADP + Orthophosphate + Aminoimidazole ribotide (R04208, EC 6.3.3.1). Catalysed by phosphoribosylformylglycinamidine cyclo-ligase: purM (KUIN1_36530).
(6) Aminoimidazole ribotide <=> 5-Carboxyamino-1-(5-phospho-D-ribosyl)imidazole. ATP + Aminoimidazole ribotide + HCO3- <=> ADP + Orthophosphate + 5-Carboxyamino-1-(5-phospho-D-ribosyl)imidazole (R07404, EC 6.3.4.18). Catalysed by 5-(carboxyamino)imidazole ribonucleotide synthase: purK (KUIN1_51130).
(7) 5-Carboxyamino-1-(5-phospho-D-ribosyl)imidazole <=> 1-(5-Phospho-D-ribosyl)-5-amino-4-imidazolecarboxylate (R07405, EC 5.4.99.18). Catalysed by 5-(carboxyamino)imidazole ribonucleotide mutase: purE (KUIN1_51140).
(8) 1-(5-Phospho-D-ribosyl)-5-amino-4-imidazolecarboxylate <=> 1-(5'-Phosphoribosyl)-5-amino-4-(N-succinocarboxamide)-imidazole. ATP + 1-(5-Phospho-D-ribosyl)-5-amino-4-imidazolecarboxylate + L-Aspartate <=> ADP + Orthophosphate + 1-(5'-Phosphoribosyl)-5-amino-4-(N-succinocarboxamide)-imidazole (R04591, EC 6.3.2.6). Catalysed by phosphoribosylaminoimidazole-succinocarboxamide synthase: purC (KUIN1_15250).
(9) 1-(5'-Phosphoribosyl)-5-amino-4-(N-succinocarboxamide)-imidazole <=> 1-(5'-Phosphoribosyl)-5-amino-4-imidazolecarboxamide. 1-(5'-Phosphoribosyl)-5-amino-4-(N-succinocarboxamide)-imidazole <=> Fumarate + 1-(5'-Phosphoribosyl)-5-amino-4-imidazolecarboxamide (R04559, EC 4.3.2.2). Catalysed by adenylosuccinate lyase: KUIN1_31460.
(10) 1-(5'-Phosphoribosyl)-5-amino-4-imidazolecarboxamide <=> 1-(5'-Phosphoribosyl)-5-formamido-4-imidazolecarboxamide. 10-Formyltetrahydrofolate + 1-(5'-Phosphoribosyl)-5-amino-4-imidazolecarboxamide <=> Tetrahydrofolate + 1-(5'-Phosphoribosyl)-5-formamido-4-imidazolecarboxamide (R04560, EC 2.1.2.3). Catalysed by phosphoribosylaminoimidazolecarboxamide formyltransferase / IMP cyclohydrolase: purH (KUIN1_44060).
(11) 1-(5'-Phosphoribosyl)-5-formamido-4-imidazolecarboxamide <=> IMP. IMP + H2O <=> 1-(5'-Phosphoribosyl)-5-formamido-4-imidazolecarboxamide (R01127, EC 3.5.4.10). Catalysed by phosphoribosylaminoimidazolecarboxamide formyltransferase / IMP cyclohydrolase: purH.

## Reaction sequence 6
(1) beta-D-Glucose 6-phosphate <=> D-Glucono-1,5-lactone 6-phosphate. beta-D-Glucose 6-phosphate + NADP+ <=> D-Glucono-1,5-lactone 6-phosphate + NADPH + H+ (R02736, EC 1.1.1.363, 1.1.1.49). Catalysed by glucose-6-phosphate 1-dehydrogenase: zwf_1 (KUIN1_11660), zwf_2 (KUIN1_29060). Alternatively: beta-D-Glucose 6-phosphate + NAD+ <=> D-Glucono-1,5-lactone 6-phosphate + NADH + H+ (R10907, EC 1.1.1.363). Catalysed by glucose-6-phosphate 1-dehydrogenase: zwf_1, zwf_2.
(2) D-Glucono-1,5-lactone 6-phosphate <=> 6-Phospho-D-gluconate. D-Glucono-1,5-lactone 6-phosphate + H2O <=> 6-Phospho-D-gluconate (R02035, EC 3.1.1.31). Catalysed by 6-phosphogluconolactonase: KUIN1_11670; 6-phosphogluconolactonase: KUIN1_16940, KUIN1_24910.

The pathway described above: Metabolic pathways - Pseudomonas sp. KUIN-1
KEGG pathway psku01100
Class: Pathway map
